O-Antigen nucleotide sugar biosynthesis - Rhodococcus sp. NJ-530
KEGG pathway rhon00541
Organism: Rhodococcus sp. NJ-530 (Prokaryotes > Bacteria > Actinomycetota > Rhodococcus)
Projected from a reference pathway through KEGG orthologs, so not all of it need apply to this organism.
Only part of this genome's gene assignments is listed here.
Class: Metabolism > Glycan biosynthesis and metabolism

## Reactions
* dTDP-glucose => dTDP-4-oxo-6-deoxy-D-glucose. dTDP-glucose <=> dTDP-4-oxo-6-deoxy-D-glucose + H2O (R06513, EC 4.2.1.46). Catalysed by dTDP-glucose 4,6-dehydratase: rfbB (EHW12_01215).
* dTDP-4-dehydro-beta-L-rhamnose => dTDP-L-rhamnose. dTDP-L-rhamnose + NADP+ <=> dTDP-4-dehydro-beta-L-rhamnose + NADPH + H+ (R02777, EC 1.1.1.133). Catalysed by dTDP-4-dehydrorhamnose reductase: rfbD (EHW12_10625).
* GDP-mannose => GDP-4-dehydro-6-deoxy-D-mannose. GDP-mannose <=> GDP-4-dehydro-6-deoxy-D-mannose + H2O (R00888, EC 4.2.1.47). Catalysed by GDPmannose 4,6-dehydratase: gmd (EHW12_06420), gmd (EHW12_06480).
* D-Mannose 1-phosphate <=> GDP-mannose. GTP + D-Mannose 1-phosphate <=> Diphosphate + GDP-mannose (R00885, EC 2.7.7.13). Catalysed by mannose-1-phosphate guanylyltransferase: EHW12_10635.
